ethylene glycol degradation in Stanieria cyanosphaera
Subsystem of Stanieria-Cyanosphaera (paromita98/RECONSTRUCTION-OF-GENOME-SCALE-METABOLIC-MODEL), a genome-scale metabolic model of Stanieria cyanosphaera. It holds 6 reactions and 2 genes.

1. 1,2-Ethanediol:NAD+ oxidoreductase (rxn01305_c0), EC 1.1.1.77
   NAD + 1,2-Ethanediol ⇌ H+ + NADH + Glycolaldehyde  (cytosol)
   Genes: NC_019748_1_3754502_3757075

2. glycolaldehyde:NAD+ oxidoreductase (rxn00979_c0), EC 1.2.1.21
   H2O + NAD + Glycolaldehyde ⇌ 2 H+ + NADH + Glycolate  (cytosol)
   Genes: NC_019748_1_2866264_2867790

3. Propane-1,2-diol:NAD+ oxidoreductase (rxn01615_c0), EC 1.1.1.77
   NAD + 1,2-Propanediol ⇌ H+ + NADH + L-Lactaldehyde  (cytosol)
   Genes: NC_019748_1_3754502_3757075

4. (S)-lactaldehyde:NAD+ oxidoreductase (rxn01053_c0), EC 1.2.1.21
   H2O + NAD + L-Lactaldehyde → 2 H+ + NADH + L-Lactate  (cytosol)
   Genes: NC_019748_1_2866264_2867790

5. (S)-Propane-1,2-diol:NAD+ oxidoreductase (rxn15317_c0), EC 1.1.1.77
   NAD + (2S)-propane-1,2-diol ⇌ H+ + NADH + L-Lactaldehyde  (cytosol)
   Genes: NC_019748_1_3754502_3757075

6. (R)-Propane-1,2-diol:NAD+ oxidoreductase (rxn02209_c0), EC 1.1.1.77
   NAD + (R)-1,2-Propanediol ⇌ H+ + NADH + D-Lactaldehyde  (cytosol)
   Genes: NC_019748_1_3754502_3757075